One subsystem of Path2Models BMID000000141395, a genome-scale metabolic model of Methylobacterium extorquens (strain PA1): 44 reactions and 66 genes.
The model assigns no subsystems; reactions are grouped by the KEGG pathway of their KEGG reaction, so a group may be only a fragment of its pathway. Arrows are two-way because the pipeline did not curate directions.

1. Acetyl-CoA:acetyl-CoA C-acetyltransferase, EC 2.3.1.16, 2.3.1.9
   CoA + acetoacetyl-CoA(4-) ⇌ 2 acetyl-CoA(4-)  (intracellular)
   Genes: Mext_3244 or Mext_3469

2. acetyl-CoA:enzyme N6-(dihydrolipoyl)lysine S-acetyltransferase, EC 2.3.1.12
   dihydrolipoylprotein + acetyl-CoA(4-) ⇌ CoA + [Dihydrolipoyllysine-residue acetyltransferase] S-acetyldihydrolipoyllysine  (intracellular)
   Genes: Mext_2789 or Mext_1648 or Mext_2786 or Mext_2787 or Mext_2790 or Mext_4080

3. R03270, EC 1.2.4.1
   H(+) + [Dihydrolipoyllysine-residue acetyltransferase] S-acetyldihydrolipoyllysine + Thiamine diphosphate ⇌ 2-Hydroxyethyl-ThPP + Enzyme N6-(lipoyl)lysine  (intracellular)
   Genes: Mext_2786 or Mext_2787 or Mext_1648 or Mext_2789 or Mext_2790 or Mext_4080

4. pyruvate:thiamin diphosphate acetaldehydetransferase (decarboxylating), EC 1.2.4.1, 2.2.1.6, 4.1.1.1
   H(+) + H(+) + pyruvate + Thiamine diphosphate ⇌ CO(2) + 2-Hydroxyethyl-ThPP  (intracellular)
   Genes: Mext_2786 or Mext_2787 or Mext_4600 or Mext_4864 or Mext_4866 or Mext_1648 or Mext_2789 or Mext_2790 or Mext_4080 or MetaCyc_GI32_1603_MONOMER or MetaCyc_GI32_2837_MONOMER or MetaCyc_GI32_2836_MONOMER

5. ATP:oxaloacetate carboxy-lyase (transphosphorylating;phosphoenolpyruvate-forming), EC 4.1.1.49
   CO(2) + ADP + phosphoenolpyruvate ⇌ ATP + oxaloacetate  (intracellular)
   Genes: Mext_1639 or Mext_1801 or Mext_4533 or MetaCyc_GI32_4594_MONOMER or MetaCyc_GI32_1678_MONOMER

6. (S)-malate:NAD+ oxidoreductase, EC 1.1.1.299, 1.1.1.37, 1.1.1.38
   H(+) + NADH(2-) + oxaloacetate ⇌ NAD(+) + (S)-malate  (intracellular)
   Genes: Mext_1643 or MetaCyc_GI32_2989_MONOMER

7. (S)-malate hydro-lyase (fumarate-forming), EC 4.2.1.2
   H2O + fumarate(2-) ⇌ (S)-malate  (intracellular)
   Genes: Mext_1449 or Mext_2664 or MetaCyc_GI32_1488_MONOMER or MetaCyc_GI32_2712_MONOMER

8. (S)-Malate:NADP+ oxidoreductase(oxaloacetate-decarboxylating), EC 1.1.1.38, 1.1.1.39, 1.1.1.40, 4.1.1.3
   CO(2) + pyruvate + NADPH ⇌ NADP(+) + (S)-malate  (intracellular)
   Genes: Mext_0827 or MetaCyc_GI32_1682_MONOMER or MetaCyc_GI32_844_MONOMER

9. (S)-Malate:(acceptor) oxidoreductase, EC 1.1.5.4, 1.1.99.16
   H(+) + FAD + (S)-malate ⇌ H(+) + FADH2 + oxaloacetate  (intracellular)
   Genes: Mext_1509

10. phosphate:oxaloacetate carboxy-lyase (adding phosphate;phosphoenolpyruvate-forming), EC 4.1.1.31
   H(+) + oxaloacetate + phosphate ⇌ CO(2) + H2O + phosphoenolpyruvate  (intracellular)
   Genes: Mext_1801 or Mext_4533 or Mext_1639

11. pyruvate:ubiquinone oxidoreductase, EC 1.2.5.1
   H2O + pyruvate + Ubiquinone ⇌ CO(2) + acetate + Ubiquinol  (intracellular)
   Genes: Mext_1564

12. Acetaldehyde:NAD+ oxidoreductase, EC 1.17.1.4, 1.2.1.18, 1.2.1.19, 1.2.1.21, 1.2.1.22, 1.2.1.24, 1.2.1.28, 1.2.1.3, 1.2.1.31, 1.2.1.32, 1.2.1.36, 1.2.1.39, 1.2.1.41, 1.2.1.46, 1.2.1.47, 1.2.1.48, 1.2.1.5, 1.2.1.69, 1.2.1.8, 1.5.1.12
   H2O + acetaldehyde + NAD(+) ⇌ 2 H(+) + NADH(2-) + acetate  (intracellular)
   Genes: Mext_3423 or MetaCyc_GI32_3475_MONOMER or MetaCyc_GI32_4262_MONOMER

13. ATP:acetate phosphotransferase, EC 2.7.2.1, 2.7.2.15
   acetyl phosphate(2-) + ADP ⇌ acetate + ATP  (intracellular)
   Genes: Mext_0053 or Mext_0563 or MetaCyc_GI32_53_MONOMER or MetaCyc_GI32_567_MONOMER

14. Acetyl-CoA:propanoate CoA-transferase, EC 2.8.3.1
   acetate + propionyl-CoA(4-) ⇌ acetyl-CoA(4-) + propionate  (intracellular)
   Genes: Mext_2071

15. acetyl-CoA:3-methyl-2-oxobutanoate C-acetyltransferase (thioester-hydrolysing, carboxymethyl-forming), EC 2.3.3.13, 4.1.3.12
   H2O + acetyl-CoA(4-) + 3-methyl-2-oxobutanoate ⇌ H(+) + CoA + (2S)-2-isopropylmalate(2-)  (intracellular)
   Genes: Mext_2674 or MetaCyc_GI32_2722_MONOMER

16. acetyl adenylate:CoA acetyltransferase, EC 6.2.1.1
   H(+) + AMP + acetyl-CoA(4-) ⇌ CoA + acetyl AMP  (intracellular)
   Genes: Mext_2562 or Mext_4434

17. ATP:acetate adenylyltransferase, EC 6.2.1.1
   H(+) + acetate + ATP ⇌ diphosphate(3-) + acetyl AMP  (intracellular)
   Genes: Mext_2562 or Mext_4434

18. ATP:pyruvate,phosphate phosphotransferase, EC 2.7.9.1
   pyruvate + ATP + phosphate ⇌ H(+) + diphosphate(3-) + AMP + phosphoenolpyruvate  (intracellular)
   Genes: Mext_2891 or MetaCyc_GI32_2941_MONOMER

19. ATP:pyruvate 2-O-phosphotransferase, EC 2.7.1.40
   pyruvate + ATP ⇌ H(+) + ADP + phosphoenolpyruvate  (intracellular)
   Genes: Mext_2744 or Mext_2012 or MetaCyc_GI32_2792_MONOMER

20. NTP:pyruvate O2-phosphotransferase, EC 2.7.1.40
   pyruvate + ribonucleoside triphosphate ⇌ ribonucleoside diphosphate + phosphoenolpyruvate  (intracellular)
   Genes: Mext_2744

21. GTP:oxaloacetate carboxy-lyase (adding GTP;phosphoenolpyruvate-forming), EC 4.1.1.32
   H(+) + oxaloacetate + GTP ⇌ CO(2) + GDP(2-) + phosphoenolpyruvate  (intracellular)
   Genes: Mext_1639 or Mext_1801 or Mext_4533 or MetaCyc_GI32_4594_MONOMER

22. (S)-malate:NAD+ oxidoreductase (decarboxylating), EC 1.1.1.38, 1.1.1.39, 1.1.1.40, 4.1.1.3
   NAD(+) + (S)-malate ⇌ NADH(2-) + CO(2) + pyruvate  (intracellular)
   Genes: Mext_0827 or MetaCyc_GI32_1682_MONOMER

23. pyruvate:ferredoxin 2-oxidoreductase (CoA-acetylating), EC 1.2.7.-, 1.2.7.1
   H(+) + CO(2) + reduced ferredoxin + acetyl-CoA(4-) ⇌ CoA + oxidized ferredoxin + pyruvate  (intracellular)
   Genes: Mext_1648 or Mext_2786 or Mext_2787 or Mext_2789 or Mext_2790 or Mext_4080

24. (R)-Lactate:NAD+ oxidoreductase, EC 1.1.1.28
   H(+) + NADH(2-) + pyruvate ⇌ (R)-lactate + NAD(+)  (intracellular)
   Genes: Mext_0035 or Mext_4349

25. (R)-S-Lactoylglutathione hydrolase, EC 3.1.2.6
   H(+) + (R)-lactate + glutathione ⇌ (R)-S-lactoylglutathionate(1-) + H2O  (intracellular)
   Genes: Mext_2510 or MetaCyc_GI32_2556_MONOMER

26. (R)-S-Lactoylglutathione methylglyoxal-lyase (isomerizing), EC 4.4.1.5
   methylglyoxal + glutathione ⇌ (R)-S-lactoylglutathionate(1-)  (intracellular)
   Genes: Mext_0440 or Mext_4287

27. (R)-Lactaldehyde:NAD+ 2-oxidoreductase, EC 1.2.1.21, 1.2.1.23
   H2O + NAD(+) + (R)-lactaldehyde ⇌ 2 H(+) + NADH(2-) + (R)-lactate  (intracellular)

28. enzyme N6-(dihydrolipoyl)lysine:NAD+ oxidoreductase, EC 1.8.1.4
   H(+) + NADH(2-) + Enzyme N6-(lipoyl)lysine ⇌ dihydrolipoylprotein + NAD(+)  (intracellular)
   Genes: Mext_1648 or Mext_2790 or Mext_4080 or Mext_1646 or Mext_1647 or Mext_2786 or Mext_2787 or Mext_2789

29. (S)-Lactate:NAD+ oxidoreductase, EC 1.1.1.27
   H(+) + NADH(2-) + pyruvate ⇌ (S)-lactate + NAD(+)  (intracellular)
   Genes: MetaCyc_GI32_1682_MONOMER

30. (S)-lactaldehyde:NAD+ oxidoreductase, EC 1.2.1.-, 1.2.1.21, 1.2.1.22
   H2O + (S)-lactaldehyde + NAD(+) ⇌ 2 H(+) + NADH(2-) + (S)-lactate  (intracellular)

31. acetaldehyde:NAD+ oxidoreductase (CoA-acetylating), EC 1.2.1.10
   H(+) + NADH(2-) + acetyl-CoA(4-) ⇌ CoA + acetaldehyde + NAD(+)  (intracellular)
   Genes: MetaCyc_GI32_3475_MONOMER or MetaCyc_GI32_4262_MONOMER

32. Acetaldehyde:NADP+ oxidoreductase, EC 1.2.1.3, 1.2.1.4, 1.2.1.5
   H2O + NADP(+) + acetaldehyde ⇌ 2 H(+) + acetate + NADPH  (intracellular)
   Genes: Mext_3423

33. Acetyl phosphate phosphohydrolase, EC 3.6.1.7
   H2O + acetyl phosphate(2-) ⇌ H(+) + acetate + phosphate  (intracellular)
   Genes: Mext_2998

34. diphosphate:acetate phosphotransferase, EC 2.7.2.12
   acetyl phosphate(2-) + phosphate ⇌ diphosphate(3-) + acetate  (intracellular)
   Genes: Mext_0053 or Mext_0563

35. Acetate:CoA ligase (ADP-forming), EC 6.2.1.13
   CoA + acetate + ATP ⇌ acetyl-CoA(4-) + ADP + phosphate  (intracellular)
   Genes: Mext_2562 or Mext_4434 or MetaCyc_GI32_2608_MONOMER

36. Acetyl-CoA:carbon-dioxide ligase (ADP-forming), EC 6.4.1.2
   H(+) + malonyl-CoA(5-) + ADP + phosphate ⇌ acetyl-CoA(4-) + ATP + bicarbonate  (intracellular)
   Genes: Mext_1095 or Mext_1096 or Mext_4445 or Mext_4731

37. Pyruvate:carbon-dioxide ligase (ADP-forming), EC 6.4.1.1
   pyruvate + ATP + bicarbonate ⇌ H(+) + oxaloacetate + ADP + phosphate  (intracellular)

38. ITP:oxaloacetate carboxy-lyase (adding ITP; phosphoenolpyruvate-forming), EC 4.1.1.32, 4.1.1.49
   H(+) + CO(2) + phosphoenolpyruvate + IDP ⇌ ITP(3-) + oxaloacetate  (intracellular)
   Genes: Mext_1639 or Mext_1801 or Mext_4533

39. (S)-malate:NADP+ oxidoreductase, EC 1.1.1.299, 1.1.1.82
   H(+) + oxaloacetate + NADPH ⇌ NADP(+) + (S)-malate  (intracellular)
   Genes: Mext_1643 or MetaCyc_GI32_1682_MONOMER

40. diphosphate:oxaloacetate carboxy-lyase (transphosphorylating;phosphoenolpyruvate-forming), EC 4.1.1.38
   CO(2) + phosphoenolpyruvate + phosphate ⇌ diphosphate(3-) + oxaloacetate  (intracellular)
   Genes: MetaCyc_GI32_4594_MONOMER

41. Acetyl-CoA:formate C-acetyltransferase, EC 1.97.1.4, 2.3.1.54
   CoA + pyruvate ⇌ acetyl-CoA(4-) + formate  (intracellular)
   Genes: Mext_1648 or Mext_2786 or Mext_2787 or Mext_2789 or Mext_2790 or Mext_4080

42. acetyl-CoA:phosphate acetyltransferase, EC 2.3.1.8
   CoA + acetyl phosphate(2-) ⇌ acetyl-CoA(4-) + phosphate  (intracellular)
   Genes: MetaCyc_GI32_52_MONOMER

43. ATP:pyruvate,water phosphotransferase, EC 2.7.9.2
   H2O + pyruvate + ATP ⇌ 2 H(+) + AMP + phosphoenolpyruvate + phosphate  (intracellular)
   Genes: Mext_2744

44. Succinate:ubiquinone oxidoreductase, EC 1.3.5.1
   succinate(2-) + Ubiquinone ⇌ Ubiquinol + fumarate(2-)  (intracellular)
   Genes: Mext_3600 or Mext_3601 or Mext_3602 or Mext_3604

Genes: Mext_3423, MetaCyc_GI32_3475_MONOMER, MetaCyc_GI32_4262_MONOMER, Mext_2786, Mext_2787, Mext_4600, Mext_4864, Mext_4866, Mext_1648, Mext_2789, Mext_2790, Mext_4080, MetaCyc_GI32_1603_MONOMER, MetaCyc_GI32_2837_MONOMER, MetaCyc_GI32_2836_MONOMER, Mext_2744, Mext_2012, MetaCyc_GI32_2792_MONOMER, Mext_1646, Mext_1647, Mext_1639, Mext_1801, Mext_4533, MetaCyc_GI32_4594_MONOMER, MetaCyc_GI32_1678_MONOMER, Mext_1449, Mext_2664, MetaCyc_GI32_1488_MONOMER, MetaCyc_GI32_2712_MONOMER, Mext_1643, MetaCyc_GI32_2989_MONOMER, Mext_3244, Mext_3469, Mext_2674, MetaCyc_GI32_2722_MONOMER, Mext_0053, Mext_0563, MetaCyc_GI32_53_MONOMER, MetaCyc_GI32_567_MONOMER, Mext_2891, MetaCyc_GI32_2941_MONOMER, Mext_0440, Mext_4287, Mext_0035, Mext_4349, Mext_2510, MetaCyc_GI32_2556_MONOMER, Mext_0827, MetaCyc_GI32_1682_MONOMER, MetaCyc_GI32_844_MONOMER, Mext_1509, Mext_1564, Mext_2562, Mext_4434, Mext_2071, Mext_1095, Mext_1096, Mext_4445, Mext_4731, Mext_2998, MetaCyc_GI32_2608_MONOMER, Mext_3600, Mext_3601, Mext_3602, Mext_3604, MetaCyc_GI32_52_MONOMER

Subsystem: Pyruvate metabolism